A KEGG organism pathway
Organism: Staphylococcus haemolyticus Sh29/312/L2 (Prokaryotes > Bacteria > Bacilli > Staphylococcus)
Derived from the reference map by orthology, which does not show that the pathway is active here.

Reactions
  di-trans,poly-cis-Undecaprenyl diphosphate => di-trans,poly-cis-Undecaprenyl phosphate. di-trans,poly-cis-Undecaprenyl diphosphate + H2O <=> di-trans,poly-cis-Undecaprenyl phosphate + Orthophosphate (R05627, EC 3.6.1.27). Catalysed by undecaprenyl-diphosphatase: bacA (ShL2_02058); undecaprenyl-diphosphatase: ShL2_01373.
  UDP-N-acetyl-D-glucosamine + di-trans,poly-cis-Undecaprenyl phosphate => beta-GlcNAc-P-undecaprenol. UDP-N-acetyl-D-glucosamine + di-trans,poly-cis-Undecaprenyl phosphate <=> UDP + beta-GlcNAc-P-undecaprenol (R12808). Catalysed by lipoteichoic acid polyisoprenyl-phosphate beta-N-acetylglucosaminyltransferase: ShL2_02038.
  beta-GlcNAc-P-undecaprenol + Polyglycerolphosphate lipoteichoic acid => (DAG)1 (Glc)2 (GlcNAc)1 (Gro)2 (*)1 (P)2. n beta-GlcNAc-P-undecaprenol + Polyglycerolphosphate lipoteichoic acid <=> n di-trans,poly-cis-Undecaprenyl phosphate + G13185 (R12811). Catalysed by lipoteichoic acid glycosylation protein: yfhO (ShL2_01604).
  D-Alanine + (DAG)1 (Glc)2 (GlcNAc)1 (Gro)2 (*)1 (P)2 => (Ala)1 (DAG)1 (Glc)2 (GlcNAc)1 (Gro)2 (*)1 (P)2. ATP + D-Alanine + G13185 <=> AMP + Diphosphate + G13186 (R12812, EC 6.1.1.13). Catalysed by membrane protein involved in D-alanine export: dltB (ShL2_01880); D-alanine transfer protein: dltD (ShL2_01878); D-alanine--poly(phosphoribitol) ligase subunit 2: dltC (ShL2_01879).
  D-Alanine + (DAG)1 (Gal)2 (Glc)1 (Gro)2 (*)1 (P)2 => (Ala)1 (DAG)1 (Gal)2 (Glc)1 (Gro)2 (*)1 (P)2. ATP + D-Alanine + G13192 <=> AMP + Diphosphate + G13193 (R12904, EC 6.1.1.13). Catalysed by membrane protein involved in D-alanine export: dltB; D-alanine transfer protein: dltD; D-alanine--poly(phosphoribitol) ligase subunit 2: dltC.
  UDP-N-acetyl-D-glucosamine + di-trans,poly-cis-Undecaprenyl phosphate => N-Acetyl-alpha-D-glucosaminyl-diphospho-ditrans,octacis-undecaprenol. UDP-N-acetyl-D-glucosamine + di-trans,poly-cis-Undecaprenyl phosphate <=> N-Acetyl-alpha-D-glucosaminyl-diphospho-ditrans,octacis-undecaprenol + UMP (R12859, EC 2.7.8.33). Catalysed by UDP-GlcNAc:undecaprenyl-phosphate/decaprenyl-phosphate GlcNAc-1-phosphate transferase: ShL2_01997.
  N-Acetyl-alpha-D-glucosaminyl-diphospho-ditrans,octacis-undecaprenol + UDP-N-acetyl-D-mannosamine => N-Acetyl-beta-D-mannosaminyl-(1->4)-N-acetyl-alpha-D-glucosaminyl-diphospho-ditrans,octacis-undecaprenol. UDP-N-acetyl-D-mannosamine + N-Acetyl-alpha-D-glucosaminyl-diphospho-ditrans,octacis-undecaprenol <=> N-Acetyl-beta-D-mannosaminyl-(1->4)-N-acetyl-alpha-D-glucosaminyl-diphospho-ditrans,octacis-undecaprenol + UDP (R06129, EC 2.4.1.187). Catalysed by N-acetylglucosaminyldiphosphoundecaprenol N-acetyl-beta-D-mannosaminyltransferase: wecG (ShL2_02110).
  N-Acetyl-beta-D-mannosaminyl-(1->4)-N-acetyl-alpha-D-glucosaminyl-diphospho-ditrans,octacis-undecaprenol + CDP-glycerol => 4-O-[(2R)-1-Glycerophospho]-N-acetyl-beta-D-mannosaminyl-(1->4)-N-acetyl-alpha-D-glucosaminyl-diphospho-ditrans,octacis-undecaprenol. CDP-glycerol + N-Acetyl-beta-D-mannosaminyl-(1->4)-N-acetyl-alpha-D-glucosaminyl-diphospho-ditrans,octacis-undecaprenol <=> CMP + 4-O-[(2R)-1-Glycerophospho]-N-acetyl-beta-D-mannosaminyl-(1->4)-N-acetyl-alpha-D-glucosaminyl-diphospho-ditrans,octacis-undecaprenol (R12860, EC 2.7.8.44). Catalysed by teichoic acid glycerol-phosphate primase: tagB (ShL2_02107).
  CDP-glycerol + 4-O-[(2R)-1-Glycerophospho]-N-acetyl-beta-D-mannosaminyl-(1->4)-N-acetyl-alpha-D-glucosaminyl-diphospho-ditrans,octacis-undecaprenol => PolyGroP-WTA. n CDP-glycerol + 4-O-[(2R)-1-Glycerophospho]-N-acetyl-beta-D-mannosaminyl-(1->4)-N-acetyl-alpha-D-glucosaminyl-diphospho-ditrans,octacis-undecaprenol <=> n CMP + PolyGroP-WTA (R12861, EC 2.7.8.12). Catalysed by CDP-glycerol glycerophosphotransferase: tarF_3 (ShL2_02098).
  D-Alanine + alpha-Glycosylated WTA => (Ala)1 (Glc)1 (GlcNAc)1 (Gro)2 (ManNAc)1 (*)1 (P)2 (PP-Und)1. ATP + D-Alanine + alpha-Glycosylated WTA <=> AMP + Diphosphate + G13180 (R12863, EC 6.1.1.13). Catalysed by membrane protein involved in D-alanine export: dltB; D-alanine transfer protein: dltD; D-alanine--poly(phosphoribitol) ligase subunit 2: dltC.
  D-Alanine + beta-Glycosylated WTA => (Ala)1 (Glc)1 (GlcNAc)1 (Gro)1 (ManNAc)1 (Rib-ol)2 (*)1 (P)3 (PP-Und)1. ATP + D-Alanine + beta-Glycosylated WTA <=> AMP + Diphosphate + G13171 (R12867, EC 6.1.1.13). Catalysed by membrane protein involved in D-alanine export: dltB; D-alanine transfer protein: dltD; D-alanine--poly(phosphoribitol) ligase subunit 2: dltC.
  D-Alanine + alpha-O-GlcNAcylated WTA => (Ala)1 (GlcNAc)2 (Gro)2 (ManNAc)1 (Rib-ol)1 (*)1 (P)3 (PP-Und)1. ATP + D-Alanine + alpha-O-GlcNAcylated WTA <=> AMP + Diphosphate + G13175 (R12871, EC 6.1.1.13). Catalysed by membrane protein involved in D-alanine export: dltB; D-alanine transfer protein: dltD; D-alanine--poly(phosphoribitol) ligase subunit 2: dltC.
  (GlcNAc)1 (Gro)2 (ManNAc)1 (Rib-ol)1 (*)1 (P)3 (PP-Und)1 + UDP-N-acetyl-D-glucosamine => beta-O-GlcNAcylated WTA. n UDP-N-acetyl-D-glucosamine + G13173 <=> n UDP + beta-O-GlcNAcylated WTA (R12872, EC 2.4.1.355). Catalysed by poly(ribitol-phosphate) beta-N-acetylglucosaminyltransferase: ShL2_00067.
  D-Alanine + beta-O-GlcNAcylated WTA => (Ala)1 (GlcNAc)2 (Gro)2 (ManNAc)1 (Rib-ol)1 (*)1 (P)3 (PP-Und)1. ATP + D-Alanine + beta-O-GlcNAcylated WTA <=> AMP + Diphosphate + G13177 (R12873, EC 6.1.1.13). Catalysed by membrane protein involved in D-alanine export: dltB; D-alanine transfer protein: dltD; D-alanine--poly(phosphoribitol) ligase subunit 2: dltC.
  D-Alanine + (GlcNAc)2 (Gro)2 (ManNAc)1 (Rib-ol)1 (*)1 (P)3 (PP-Und)1 => (Ala)1 (GlcNAc)2 (Gro)2 (ManNAc)1 (Rib-ol)1 (*)1 (P)3 (PP-Und)1. ATP + D-Alanine + G13178 <=> AMP + Diphosphate + G13179 (R12875, EC 6.1.1.13). Catalysed by membrane protein involved in D-alanine export: dltB; D-alanine transfer protein: dltD; D-alanine--poly(phosphoribitol) ligase subunit 2: dltC.
  UDP-N-acetyl-alpha-D-glucosamine => UDP-2-acetamido-4-dehydro-2,6-dideoxyglucose. UDP-N-acetyl-alpha-D-glucosamine <=> UDP-2-acetamido-4-dehydro-2,6-dideoxyglucose + H2O (R10266, EC 4.2.1.135). Catalysed by UDP-N-acetylglucosamine 4,6-dehydratase: cap5D (ShL2_00296).
  UDP-D-glucose + 1,2-Diacyl-sn-glycerol => beta-Glc-DAG. UDP-D-glucose + 1,2-Diacyl-sn-glycerol <=> UDP + beta-Glc-DAG (R12898, EC 2.4.1.315). Catalysed by processive 1,2-diacylglycerol beta-glucosyltransferase: ypfP (ShL2_01804).
  UDP-D-glucose + beta-Glc-DAG => Glc2-DAG. UDP-D-glucose + beta-Glc-DAG <=> UDP + Glc2-DAG (R12899, EC 2.4.1.315). Catalysed by processive 1,2-diacylglycerol beta-glucosyltransferase: ypfP.
  Phosphatidylglycerol + Glc2-DAG => GroP-Glc2DAG. Phosphatidylglycerol + Glc2-DAG <=> 1,2-Diacyl-sn-glycerol + GroP-Glc2DAG (R12900, EC 2.7.8.20). Catalysed by lipoteichoic acid synthase: ShL2_02027.
  Phosphatidylglycerol + GroP-Glc2DAG => Polyglycerolphosphate lipoteichoic acid. n Phosphatidylglycerol + GroP-Glc2DAG <=> n 1,2-Diacyl-sn-glycerol + Polyglycerolphosphate lipoteichoic acid (R12901). Catalysed by lipoteichoic acid synthase: ShL2_02027.
  Phosphatidylglycerol + GroP-Gal-Glc-DAG => Polyglycerolphosphate lipoteichoic acid. n Phosphatidylglycerol + GroP-Gal-Glc-DAG <=> n 1,2-Diacyl-sn-glycerol + Polyglycerolphosphate lipoteichoic acid (R12813). Catalysed by lipoteichoic acid synthase: ShL2_02027.

Other genes on the map
  msrR (ShL2_01424): cell envelope transcriptional attenuator [K01005; EC 2.7.8.-]
  ShL2_01772: cell envelope transcriptional attenuator [K01005; EC 2.7.8.-]
  ShL2_00647: cell envelope transcriptional attenuator [K01005; EC 2.7.8.-]
  ShL2_00308: cell envelope transcriptional attenuator [K01005; EC 2.7.8.-]

The pathway described above: Teichoic acid biosynthesis - Staphylococcus haemolyticus Sh29/312/L2
KEGG pathway shh00552
Class: Metabolism > Glycan biosynthesis and metabolism
